filtered-Reactions.tbl (DriesClose/Validation-PaRMMoSaHN): streptorubin B biosynthesis
Organism: an organism or community that the file does not name
34 reactions and 4 genes.

1. Butyryl-[acyl-carrier protein]:malonyl-CoA C-acyltransferase(decarboxylating, oxoacyl- and enoyl-reducing), EC 1.3.1.9
   H+ + NADH + But-2-enoyl-[acyl-carrier protein] -> NAD + Butyryl-ACP  (cytosol)
   Genes: NOEMGP_14425 or NOEMGP_14430
   KEGG R04429; MetaNetX MNXR108883

2. butyryl-[acyl-carrier protein]:malonyl-[acyl-carrier-protein] C-acyltransferase (decarboxylating), EC 2.3.1.179, 2.3.1.41
   H+ + Butyryl-ACP + Malonyl-acyl-carrierprotein- -> CO2 + 3-Oxohexanoyl-[acp] + ACP  (cytosol)
   Genes: NOEMGP_14415 or NOEMGP_14430 or NOEMGP_14440
   KEGG R04952; MetaNetX MNXR109245

3. acetyl-CoA:[acyl-carrier-protein] S-acetyltransferase, EC 2.3.1.180
   Acetyl-CoA + ACP <-> CoA + Acetyl-ACP  (cytosol)
   Genes: NOEMGP_14415 or NOEMGP_14430
   KEGG R01624; MetaNetX MNXR95376

4. Acyl-[acyl-carrier-protein]:malonyl-[acyl-carrier-protein] C-acyltransferase (decarboxylating), EC 2.3.1.179, 2.3.1.41
   H+ + Malonyl-acyl-carrierprotein- + Acetyl-ACP -> CO2 + Acetoacetyl-ACP + ACP  (cytosol)
   Genes: NOEMGP_14415 or NOEMGP_14430 or NOEMGP_14440
   KEGG R04355; MetaNetX MNXR100912

5. Tetradecanoyl-[acyl-carrier protein]:malonyl-CoA C-acyltransferase(decarboxylating, oxoacyl- and enoyl-reducing), EC 1.3.1.9
   H+ + NADH + (2E)-Tetradecenoyl-[acp] -> NAD + Myristoyl-ACP  (cytosol)
   Genes: NOEMGP_14425 or NOEMGP_14430
   KEGG R04966; MetaNetX MNXR109255

6. Tetradecanoyl-[acyl-carrier protein]:malonyl-[acyl-carrier-protein] C-acyltransferase (decarboxylating), EC 2.3.1.179, 2.3.1.41
   H+ + Myristoyl-ACP + Malonyl-acyl-carrierprotein- -> CO2 + 3-oxohexadecanoyl-acp + ACP  (cytosol)
   Genes: NOEMGP_14415 or NOEMGP_14430 or NOEMGP_14440
   KEGG R04968; MetaNetX MNXR109257

7. Dodecanoyl-[acyl-carrier protein]:malonyl-CoA C-acyltransferase(decarboxylating, oxoacyl- and enoyl-reducing), EC 1.3.1.9
   H+ + NADH + (2E)-Dodecenoyl-[acp] -> NAD + Dodecanoyl-ACP  (cytosol)
   Genes: NOEMGP_14425 or NOEMGP_14430
   KEGG R04724; MetaNetX MNXR109080

8. dodecanoyl-[acyl-carrier-protein]:malonyl-[acyl-carrier-protein] C-acyltransferase (decarboxylating), EC 2.3.1.179, 2.3.1.41
   H+ + Dodecanoyl-ACP + Malonyl-acyl-carrierprotein- -> CO2 + 3-oxotetradecanoyl-acp + ACP  (cytosol)
   Genes: NOEMGP_14415 or NOEMGP_14430 or NOEMGP_14440
   KEGG R04726; MetaNetX MNXR109082

9. Octanoyl-[acyl-carrier protein]:malonyl-CoA C-acyltransferase(decarboxylating, oxoacyl- and enoyl-reducing), EC 1.3.1.9
   H+ + NADH + (2E)-Octenoyl-[acp] -> NAD + Octanoyl-ACP  (cytosol)
   Genes: NOEMGP_14425 or NOEMGP_14430
   KEGG R04958; MetaNetX MNXR109249

10. Octanoyl-[acyl-carrier protein]:malonyl-[acyl-carrier-protein] C-acyltransferase (decarboxylating), EC 2.3.1.179, 2.3.1.41
   H+ + Octanoyl-ACP + Malonyl-acyl-carrierprotein- -> CO2 + 3-oxodecanoyl-acp + ACP  (cytosol)
   Genes: NOEMGP_14415 or NOEMGP_14430 or NOEMGP_14440
   KEGG R04960; MetaNetX MNXR109251

11. Hexanoyl-[acyl-carrier protein]:malonyl-CoA C-acyltransferase(decarboxylating, oxoacyl- and enoyl-reducing), EC 1.3.1.9
   H+ + NADH + (2E)-Hexenoyl-[acp] -> NAD + Hexanoyl-ACP  (cytosol)
   Genes: NOEMGP_14425 or NOEMGP_14430
   KEGG R04955; MetaNetX MNXR109246

12. hexanoyl-[acyl-carrier protein]:malonyl-[acyl-carrier-protein] C-acyltransferase (decarboxylating), EC 2.3.1.179, 2.3.1.41
   H+ + Hexanoyl-ACP + Malonyl-acyl-carrierprotein- -> CO2 + 3-oxooctanoyl-acp + ACP  (cytosol)
   Genes: NOEMGP_14415 or NOEMGP_14430 or NOEMGP_14440
   KEGG R04957; MetaNetX MNXR109248

13. Decanoyl-[acyl-carrier protein]:malonyl-CoA C-acyltransferase(decarboxylating, oxoacyl- and enoyl-reducing), EC 1.3.1.9
   H+ + NADH + (2E)-Decenoyl-[acp] -> NAD + Decanoyl-ACP  (cytosol)
   Genes: NOEMGP_14425 or NOEMGP_14430
   KEGG R04961; MetaNetX MNXR109252

14. Decanoyl-[acyl-carrier protein]:malonyl-[acyl-carrier-protein] C-acyltransferase (decarboxylating), EC 2.3.1.179, 2.3.1.41
   H+ + Decanoyl-ACP + Malonyl-acyl-carrierprotein- -> CO2 + 3-oxododecanoyl-acp + ACP  (cytosol)
   Genes: NOEMGP_14415 or NOEMGP_14430 or NOEMGP_14440
   KEGG R04963; MetaNetX MNXR109254

15. Hexadecanoyl-[acyl-carrier protein]:malonyl-CoA C-acyltransferase(decarboxylating, oxoacyl- and enoyl-reducing), EC 1.3.1.9
   H+ + NADH + (2E)-Hexadecenoyl-[acp] -> NAD + hexadecanoyl-acp  (cytosol)
   Genes: NOEMGP_14425 or NOEMGP_14430
   KEGG R04969; MetaNetX MNXR109258

16. acyl-[acyl-carrier-protein]:NAD+ oxidoreductase, EC 1.3.1.9
   H+ + NADH + trans-2,3-Dehydroacyl-[acyl-carrier protein] -> NAD + Acyl-[acyl-carrier protein]  (cytosol)
   Genes: NOEMGP_14425
   KEGG R01403; MetaNetX MNXR106970

17. rxn07579, EC 1.3.1.9
   H+ + NADH + (2E)-Octadecenoyl-[acp] -> NAD + Stearoyl-[acyl-carrier protein]  (cytosol)
   Genes: NOEMGP_14425
   KEGG R07765; MetaNetX MNXR111353

18. 3-oxoacyl-[acyl-carrier-protein] synthase (n-C12:1), EC 2.3.1.179, 2.3.1.41
   H+ + Malonyl-acyl-carrierprotein- + cis-dec-3-enoyl-[acyl-carrier protein] -> CO2 + ACP + 3-oxo-cis-dodec-5-enoyl-[acyl-carrier protein]  (cytosol)
   Genes: NOEMGP_14440

19. enoyl-[acyl-carrier-protein] reductase (NADH) (n-C12:1), EC 1.3.1.9
   H+ + NADH + trans-3-cis-5-dodecenoyl-[acyl-carrier protein] <-> NAD + cis-dodec-5-enoyl-[acyl-carrier protein]  (cytosol)
   Genes: NOEMGP_14425

20. 3-oxoacyl-[acyl-carrier-protein] synthase (n-C14:1), EC 2.3.1.179, 2.3.1.41
   H+ + Malonyl-acyl-carrierprotein- + cis-dodec-5-enoyl-[acyl-carrier protein] -> CO2 + ACP + 3-oxo-cis-myristol-7-eoyl-[acyl-carrier protein]  (cytosol)
   Genes: NOEMGP_14440

21. enoyl-[acyl-carrier-protein] reductase (NADH) (n-C14:1), EC 1.3.1.9
   H+ + NADH + trans-3-cis-7-myristoleoyl-[acyl-carrier protein] <-> NAD + Tetradecenoyl-ACP  (cytosol)
   Genes: NOEMGP_14425

22. 3-oxoacyl-[acyl-carrier-protein] synthase (n-C16:1), EC 2.3.1.179, 2.3.1.41
   H+ + Malonyl-acyl-carrierprotein- + Tetradecenoyl-ACP -> CO2 + ACP + 3-oxo-cis-palm-9-eoyl-[acyl-carrier protein]  (cytosol)
   Genes: NOEMGP_14440

23. trans hexadecenoyl-[acp] reductase, EC 1.3.1.9
   H+ + NADH + (2E)-Hexadecenoyl-[acp] -> NAD + Palmitoyl-ACP  (cytosol)
   Genes: NOEMGP_14425

24. 3-oxoacyl-[acyl-carrier-protein] synthase (n-C18:0), EC 2.3.1.179, 2.3.1.41
   H+ + Malonyl-acyl-carrierprotein- + Palmitoyl-ACP -> CO2 + ACP + 3-Oxooctadecanoyl-[acyl-carrier protein]  (cytosol)
   Genes: NOEMGP_14440

25. enoyl-[acyl-carrier-protein] reductase (NADH) (n-C16:1), EC 1.3.1.9
   H+ + NADH + trans-3-cis-9-palmitoleoyl-[acyl-carrier protein] <-> NAD + Hexadecenoyl-ACP  (cytosol)
   Genes: NOEMGP_14425

26. 3-oxoacyl-[acyl-carrier-protein] synthase (n-C18:1), EC 2.3.1.179, 2.3.1.41
   H+ + Malonyl-acyl-carrierprotein- + Hexadecenoyl-ACP -> CO2 + ACP + 3-oxo-cis-vacc-11-enoyl-[acyl-carrier protein]  (cytosol)
   Genes: NOEMGP_14440

27. enoyl-[acyl-carrier-protein] reductase (NADH) (n-C18:1), EC 1.3.1.9
   H+ + NADH + trans-3-cis-11-vacceoyl-[acyl-carrier protein] <-> NAD + Octadecenoyl-ACP  (cytosol)
   Genes: NOEMGP_14425

28. beta-ketoacyl-ACP synthase (2), EC 2.3.1.180
   H+ + Acetyl-CoA + Malonyl-acyl-carrierprotein- -> CO2 + CoA + Acetoacetyl-ACP  (cytosol)
   Genes: NOEMGP_14415
   KEGG R10707; MetaNetX MNXR100913

29. b-ketoacyl synthetase (Iso-C14:0), EC 2.3.1.179, 2.3.1.41
   12 H+ + 8 NADPH + 4 Malonyl-acyl-carrierprotein- + Iso-C6:0 ACP -> 4 CO2 + 4 H2O + 8 NADP + 4 ACP + Iso-C14:0 ACP  (cytosol)
   Genes: NOEMGP_14440

30. b-ketoacyl synthetase (Iso-C15:0), EC 2.3.1.179, 2.3.1.41
   12 H+ + 8 NADPH + 4 Malonyl-acyl-carrierprotein- + Iso-C7:0 ACP -> 4 CO2 + 4 H2O + 8 NADP + 4 ACP + iso-C15:0 ACP  (cytosol)
   Genes: NOEMGP_14440

31. b-ketoacyl synthetase (C15:0), EC 2.3.1.179, 2.3.1.41
   15 H+ + 10 NADPH + 5 Malonyl-acyl-carrierprotein- + Fatty Acid (n-C5:0 ACP) -> 5 CO2 + 5 H2O + 10 NADP + 5 ACP + pentadecanoyl-ACP (n-C15:0ACP)  (cytosol)
   Genes: NOEMGP_14440

32. b-ketoacyl synthetase (Iso-C16:0), EC 2.3.1.179, 2.3.1.41
   15 H+ + 10 NADPH + 5 Malonyl-acyl-carrierprotein- + Iso-C6:0 ACP -> 5 CO2 + 5 H2O + 10 NADP + 5 ACP + Iso-C16:0 ACP  (cytosol)
   Genes: NOEMGP_14440

33. b-ketoacyl synthetase (C17:0), EC 2.3.1.179, 2.3.1.41
   18 H+ + 12 NADPH + 6 Malonyl-acyl-carrierprotein- + Fatty Acid (n-C5:0 ACP) -> 6 CO2 + 6 H2O + 12 NADP + 6 ACP + heptadecanoyl-ACP (n-C17:0ACP)  (cytosol)
   Genes: NOEMGP_14440

34. MALONYL-ACPDECARBOX-RXN, EC 2.3.1.179, 2.3.1.41
   H+ + Malonyl-acyl-carrierprotein- -> CO2 + Acetyl-ACP  (cytosol)
   Genes: NOEMGP_14440